Reactions with no subsystem in an organism or community that the file does not name (part 1 of 3)
Subsystem of Pseudomonas_E_iridis_S13_bc10_testmultiplegenomes (TheMEMOLab/SalmonMicrobialGenomeAtlas_SMGA), a genome-scale metabolic model of an organism or community that the file does not name. It holds 346 reactions and 268 genes.

1. Ferrocytochrome c oxygen oxidoreductase (R_rxn00058), EC 1.7.2.1, 1.9.3.1
   4 H+ + O2 + 4 Ferrocytochrome c-553 → 2 H2O + 4 Ferricytochrome c-553  (cytosol)
   Genes: Pseudomonas_E_iridis_S13_bc10__testmultiplegenomes.RAST.CDS.4363 or Pseudomonas_E_iridis_S13_bc10__testmultiplegenomes.RAST.CDS.4367 or Pseudomonas_E_iridis_S13_bc10__testmultiplegenomes.RAST.CDS.4364

2. NADH hydrogen peroxide oxidoreductase (R_rxn00066), EC 1.11.1.1
   H+ + Hydrogen peroxide + NADH → 2 H2O + NAD+  (cytosol)
   Genes: Pseudomonas_E_iridis_S13_bc10__testmultiplegenomes.RAST.CDS.1434 or Pseudomonas_E_iridis_S13_bc10__testmultiplegenomes.RAST.CDS.1435

3. polyphosphate kinase (R_rxn00104), EC 2.7.4.1
   ATP + H+ + Diphosphate ⇌ ADP + Inorganic triphosphate  (cytosol)
   Genes: Pseudomonas_E_iridis_S13_bc10__testmultiplegenomes.RAST.CDS.4779

4. Triphosphate phosphohydrolase (R_rxn00106), EC 3.6.1.1, 3.6.1.25
   H2O + Inorganic triphosphate → 2 H+ + Phosphate + Diphosphate  (cytosol)
   Genes: Pseudomonas_E_iridis_S13_bc10__testmultiplegenomes.RAST.CDS.4815

5. adenylate kinase Inorganic triphosphate (R_rxn10052)
   AMP + Inorganic triphosphate ⇌ ADP + Diphosphate  (cytosol)
   Genes: Pseudomonas_E_iridis_S13_bc10__testmultiplegenomes.RAST.CDS.3370

6. R_rxn42230, EC 2.5.1.17
   2 ATP + Reduced-Flavoproteins + 2 Cbi(II) ⇌ 3 H+ + 2 Inorganic triphosphate + 2 Adenosyl cobinamide + Oxidized-Flavoproteins  (cytosol)
   Genes: Pseudomonas_E_iridis_S13_bc10__testmultiplegenomes.RAST.CDS.63 or Pseudomonas_E_iridis_S13_bc10__testmultiplegenomes.RAST.CDS.2807

7. Acetamide amidohydrolase (R_rxn00231), EC 3.5.1.4
   H2O + Acetamide → Ammonium + Acetate  (cytosol)
   Genes: Pseudomonas_E_iridis_S13_bc10__testmultiplegenomes.RAST.CDS.5696 or Pseudomonas_E_iridis_S13_bc10__testmultiplegenomes.RAST.CDS.5080

8. S Malate oxygen oxidoreductase (R_rxn00264), EC 1.1.3.3
   O2 + L-Malate → Hydrogen peroxide + Oxaloacetate  (cytosol)
   Genes: Pseudomonas_E_iridis_S13_bc10__testmultiplegenomes.RAST.CDS.5554 or Pseudomonas_E_iridis_S13_bc10__testmultiplegenomes.RAST.CDS.957

9. D glucose 6 phosphate aldose ketose isomerase (R_rxn00558), EC 5.3.1.9
   D-Glucose 6-phosphate ⇌ D-Fructose 6-phosphate  (cytosol)
   Genes: Pseudomonas_E_iridis_S13_bc10__testmultiplegenomes.RAST.CDS.5467

10. D mannose 6 phosphate aldose ketose isomerase (R_rxn00559), EC 5.3.1.8
   D-Mannose 6-phosphate ⇌ D-Fructose 6-phosphate  (cytosol)
   Genes: Pseudomonas_E_iridis_S13_bc10__testmultiplegenomes.RAST.CDS.4554 or Pseudomonas_E_iridis_S13_bc10__testmultiplegenomes.RAST.CDS.3890 or Pseudomonas_E_iridis_S13_bc10__testmultiplegenomes.RAST.CDS.3500

11. Dihydrolipoamide NAD plus oxidoreductase (R_rxn01241), EC 1.8.1.4
   NAD+ + Dihydrolipoamide ⇌ H+ + NADH + Lipoamide  (cytosol)
   Genes: Pseudomonas_E_iridis_S13_bc10__testmultiplegenomes.RAST.CDS.2833 or Pseudomonas_E_iridis_S13_bc10__testmultiplegenomes.RAST.CDS.4567 or Pseudomonas_E_iridis_S13_bc10__testmultiplegenomes.RAST.CDS.2123

12. 3 Hydroxy 2 methylpropanoate NAD plus oxidoreductase (R_rxn01480), EC 1.1.1.31
   NAD+ + 3-Hydroxy-2-methylpropanoate ⇌ H+ + NADH + 2-Methyl-3-oxopropanoate  (cytosol)
   Genes: (Pseudomonas_E_iridis_S13_bc10__testmultiplegenomes.RAST.CDS.616 or Pseudomonas_E_iridis_S13_bc10__testmultiplegenomes.RAST.CDS.4206 or Pseudomonas_E_iridis_S13_bc10__testmultiplegenomes.RAST.CDS.2694) or Pseudomonas_E_iridis_S13_bc10__testmultiplegenomes.RAST.CDS.3746

13. 2 Methyl 3 oxopropanoate NAD plus oxidoreductase CoA propanoylating (R_rxn00671), EC 1.2.1.27
   NAD+ + CoA + 2-Methyl-3-oxopropanoate ⇌ CO2 + NADH + Propanoyl-CoA  (cytosol)
   Genes: Pseudomonas_E_iridis_S13_bc10__testmultiplegenomes.RAST.CDS.3747

14. D O Phosphoserine phosphohydrolase (R_rxn02046), EC 3.1.3.3
   H2O + D-O-Phosphoserine → Phosphate + D-Serine  (cytosol)
   Genes: Pseudomonas_E_iridis_S13_bc10__testmultiplegenomes.RAST.CDS.1230

15. O Succinylbenzoyl CoA 1 4 dihydroxy 2 naphthoate lyase (R_rxn02898), EC 4.1.3.36
   O-Succinylbenzoyl-CoA → CoA + 1,4-Dihydroxy-2-naphthoate  (cytosol)
   Genes: unknown gene

16. S 2 Aceto 2 hydroxybutanoate pyruvate lyase carboxylating (R_rxn03194), EC 2.2.1.6
   Hydroxy ethyl Thiamin diphosphate + 2-Oxobutanoate ⇌ Thiamine diphosphate + (S)-2-Aceto-2-hydroxybutanoate  (cytosol)
   Genes: Pseudomonas_E_iridis_S13_bc10__testmultiplegenomes.RAST.CDS.5493 and Pseudomonas_E_iridis_S13_bc10__testmultiplegenomes.RAST.CDS.5494

17. GramNegativeBiomass auto biomass (bio1)
   40.1102 ATP + 35.5403 H2O + 0.00280616 Thiamine diphosphate + 0.00280616 Putrescine + 0.00280616 Riboflavin + 0.00280616 Fe2+ + 0.00280616 Iron (Fe3+) + 0.00280616 NAD+ + 0.00280616 NADP+ + 0.219088 L-Glutamate + 0.219088 L-Glutamine + 0.00280616 Reduced glutathione + 0.00280616 CoA + 0.0908319 UTP + 0.00280616 FMN + 0.00280616 FAD + 0.00280616 Pyridoxal 5'-phosphate + 0.127801 L-Methionine + 0.00280616 S-Adenosyl-L-methionine + 0.179456 L-Serine + 0.427934 L-Alanine + 0.00280616 Protoheme + 0.135407 GTP + 0.200831 L-Aspartate + 0.50987 Glycine + 0.00280616 UDP-N-acetyl-D-glucosamine + 0.285438 L-Lysine + 0.200831 L-Asparagine + 0.0841036 CTP + 0.00280616 Sulfate + 0.246697 L-Arginine + 0.184355 L-Proline + 0.0472019 L-Tryptophan + 0.154519 L-Phenylalanine + 0.120677 L-Tyrosine + 0.211073 L-Threonine + 0.0761465 L-Cysteine + 0.00280616 5,6,7,8-Tetrahydrofolate + 0.00280616 10-Formyltetrahydrofolate + 0.00280616 5-Methyltetrahydrofolate + 0.00280616 Biotin + 0.375389 L-Leucine + 0.0131998 DATP + 0.0792636 L-Histidine + 0.352233 L-Valine + 0.00280616 Adenosylcobalamin + 0.0188386 DGTP + 0.00280616 Spermidine + 0.0131998 DTTP + 0.241799 L-Isoleucine + 0.0188386 DCTP + 0.00280616 Siroheme + 0.00280616 Co2+ + 0.0250106 Undecaprenyl diphosphate + 0.00280616 Zinc + 0.00280616 Potassium + 0.00280616 ACP + 0.00280616 Calcium + 0.00280616 Copper + 0.00280616 Magnesium + 0.00280616 Manganese + 0.0311453 Phosphatidylethanolamine (dioctadecanoyl, n-C18:0) + 0.0311453 Phosphatidylglycerol (dioctadecanoyl, n-C18:0) + 0.00280616 Chloride + 0.00280616 Menaquinone 8 + 0.00280616 Ubiquinone-8 + 0.00280616 2-Demethylmenaquinone 8 + 0.0250106 Core oligosaccharide lipid A + 0.0250106 PGP + 0.0311453 Cardiolipin (tetraoctadecanoyl, n-C18:0) + proteinsynth + dnarep + rnatrans → 40 H+ + 40 ADP + 39.9972 Phosphate + Biomass: total + 0.484595 Diphosphate + 0.00280616 5,6-Dimethylbenzimidazole + 0.00280616 Cobinamide + 0.00280616 Apoprotein + 0.0250106 PGPm1  (cytosol)

18. Peptidoglycan subunit synthesis (R_rxn10199)
   Undecaprenyl-diphospho-N-acetylmuramoyl-(N-acetylglucosamine)-L-ala-D-glu-meso-2,6-diaminopimeloyl-D-ala-D-ala + PGPm1 ⇌ Undecaprenyl diphosphate + PGP  (cytosol)
   Genes: Pseudomonas_E_iridis_S13_bc10__testmultiplegenomes.RAST.CDS.4073 or Pseudomonas_E_iridis_S13_bc10__testmultiplegenomes.RAST.CDS.5489

19. ATP L selenomethione S adenosyltransferase (R_rxn03264), EC 2.5.1.6
   ATP + H2O + Selenomethionine → H+ + Phosphate + Diphosphate + Se-Adenosylselenomethionine  (cytosol)
   Genes: Pseudomonas_E_iridis_S13_bc10__testmultiplegenomes.RAST.CDS.4970

20. dTDP 6 deoxy L mannose NADP plus 4 oxidoreductase (R_rxn03269), EC 1.1.1.133
   NADP+ + gdprmn ⇌ H+ + NADPH + gdpormn  (cytosol)
   Genes: Pseudomonas_E_iridis_S13_bc10__testmultiplegenomes.RAST.CDS.5227 or Pseudomonas_E_iridis_S13_bc10__testmultiplegenomes.RAST.CDS.427

21. Undecaprenyl diphospho N acetylmuramoyl N acetylglucosamine (R_rxn03406), EC 6.3.1.2
   ATP + Ammonium + Undecaprenyl-diphospho-N-acetylmuramoyl-(N-acetylglucosamine)-L-alanyl-D-glutamyl-L-lysyl-D-alanyl-D-alanine → H+ + ADP + Phosphate + Undecaprenyl-diphospho-N-acetylmuramoyl-(N-acetylglucosamine)-L-alanyl-D-glutaminyl-L-lysyl-D-alanyl-D-alanine  (cytosol)
   Genes: Pseudomonas_E_iridis_S13_bc10__testmultiplegenomes.RAST.CDS.4134

22. Undecaprenyl diphospho N acetylmuramoyl N acetylglucosamine (R_rxn03409), EC 6.3.1.2
   ATP + Ammonium + Undecaprenyl-diphospho-N-acetylmuramoyl-(N-acetylglucosamine)-L-ala-D-glu-meso-2,6-diaminopimeloyl-D-ala-D-ala → H+ + ADP + Phosphate + Undecaprenyl-diphospho-N-acetylmuramoyl-(N-acetylglucosamine)-L-alanyl-D-glutaminyl-meso-2,6-diaminopimeloyl-D-alanyl-D-alanine  (cytosol)
   Genes: Pseudomonas_E_iridis_S13_bc10__testmultiplegenomes.RAST.CDS.4134

23. nitric oxide NADPH2 oxygen oxidoreductase (R_rxn03990), EC 1.14.12.17
   2 O2 + NADH + 2 Nitric oxide → H+ + NAD+ + 2 Nitrate  (cytosol)
   Genes: Pseudomonas_E_iridis_S13_bc10__testmultiplegenomes.RAST.CDS.5632

24. nitric oxide NADPH2 oxygen oxidoreductase (R_rxn03991), EC 1.14.12.17
   2 O2 + NADPH + 2 Nitric oxide → H+ + NADP+ + 2 Nitrate  (cytosol)
   Genes: Pseudomonas_E_iridis_S13_bc10__testmultiplegenomes.RAST.CDS.5632

25. S adenosyl L methionine E prop 1 ene 1 2 3 tricarboxylate 2 O methyltransferase (R_rxn04016), EC 2.1.1.144
   S-Adenosyl-L-methionine + Trans-Aconitate ⇌ S-Adenosyl-L-homocysteine + E-3-carboxy-2-pentenedioate 6-methyl ester  (cytosol)
   Genes: Pseudomonas_E_iridis_S13_bc10__testmultiplegenomes.RAST.CDS.3156 or Pseudomonas_E_iridis_S13_bc10__testmultiplegenomes.RAST.CDS.3122

26. R06063 (R_rxn04132)
   H2O + 5-Hydroxyisourate → H+ + CO2 + alltn_R  (cytosol)
   Genes: unknown gene

27. R06064 (R_rxn04133)
   H2O + 5-Hydroxyisourate → H+ + CO2 + Allantoin  (cytosol)
   Genes: unknown gene

28. FACOAL140ISO (R_rxn05247), EC 6.2.1.3
   ATP + CoA + Fatty acid (Iso-C14:0) → Diphosphate + AMP + itdcoa  (cytosol)
   Genes: Pseudomonas_E_iridis_S13_bc10__testmultiplegenomes.RAST.CDS.138 or Pseudomonas_E_iridis_S13_bc10__testmultiplegenomes.RAST.CDS.139 or Pseudomonas_E_iridis_S13_bc10__testmultiplegenomes.RAST.CDS.281 or Pseudomonas_E_iridis_S13_bc10__testmultiplegenomes.RAST.CDS.1607 or Pseudomonas_E_iridis_S13_bc10__testmultiplegenomes.RAST.CDS.1036

29. isotetradecanoyl glycerol 3 phosphate O acyltransferase (R_rxn10207), EC 2.3.1.15
   Glycerol 3-phosphate + itdcoa → CoA + 1itdecg3p  (cytosol)
   Genes: Pseudomonas_E_iridis_S13_bc10__testmultiplegenomes.RAST.CDS.3355

30. FACOAL150anteiso (R_rxn05248), EC 6.2.1.3
   ATP + CoA + Fatty acid (Anteiso-C15:0) → Diphosphate + AMP + aipdcoa  (cytosol)
   Genes: Pseudomonas_E_iridis_S13_bc10__testmultiplegenomes.RAST.CDS.281 or Pseudomonas_E_iridis_S13_bc10__testmultiplegenomes.RAST.CDS.139 or Pseudomonas_E_iridis_S13_bc10__testmultiplegenomes.RAST.CDS.1036 or Pseudomonas_E_iridis_S13_bc10__testmultiplegenomes.RAST.CDS.1607 or Pseudomonas_E_iridis_S13_bc10__testmultiplegenomes.RAST.CDS.138

31. anteisopentadecanoyl glycerol 3 phosphate O acyltransferase (R_rxn10209), EC 2.3.1.15
   Glycerol 3-phosphate + aipdcoa → CoA + 1aipdecg3p  (cytosol)
   Genes: Pseudomonas_E_iridis_S13_bc10__testmultiplegenomes.RAST.CDS.3355

32. FACOAL150ISO (R_rxn05249), EC 6.2.1.3
   ATP + CoA + Fatty acid (Iso-C15:0) → Diphosphate + AMP + ipdcoa  (cytosol)
   Genes: Pseudomonas_E_iridis_S13_bc10__testmultiplegenomes.RAST.CDS.139 or Pseudomonas_E_iridis_S13_bc10__testmultiplegenomes.RAST.CDS.281 or Pseudomonas_E_iridis_S13_bc10__testmultiplegenomes.RAST.CDS.1607 or Pseudomonas_E_iridis_S13_bc10__testmultiplegenomes.RAST.CDS.1036 or Pseudomonas_E_iridis_S13_bc10__testmultiplegenomes.RAST.CDS.138

33. isopentadecanoyl glycerol 3 phosphate O acyltransferase (R_rxn10208), EC 2.3.1.15
   Glycerol 3-phosphate + ipdcoa → CoA + 1ipdecg3p  (cytosol)
   Genes: Pseudomonas_E_iridis_S13_bc10__testmultiplegenomes.RAST.CDS.3355

34. FACOAL160ISO (R_rxn05250), EC 6.2.1.3
   ATP + CoA + Fatty acid (iso-C16:0) → Diphosphate + AMP + ihdcoa  (cytosol)
   Genes: Pseudomonas_E_iridis_S13_bc10__testmultiplegenomes.RAST.CDS.138 or Pseudomonas_E_iridis_S13_bc10__testmultiplegenomes.RAST.CDS.1036 or Pseudomonas_E_iridis_S13_bc10__testmultiplegenomes.RAST.CDS.1607 or Pseudomonas_E_iridis_S13_bc10__testmultiplegenomes.RAST.CDS.281 or Pseudomonas_E_iridis_S13_bc10__testmultiplegenomes.RAST.CDS.139

35. isohexadecanoyl glycerol 3 phosphate O acyltransferase (R_rxn10210), EC 2.3.1.15
   Glycerol 3-phosphate + ihdcoa → CoA + 1ihdecg3p  (cytosol)
   Genes: Pseudomonas_E_iridis_S13_bc10__testmultiplegenomes.RAST.CDS.3355

36. FACOAL170anteiso (R_rxn05251), EC 6.2.1.3
   ATP + CoA + Fatty acid (Anteiso-C17:0) → Diphosphate + AMP + aihpdcoa  (cytosol)
   Genes: Pseudomonas_E_iridis_S13_bc10__testmultiplegenomes.RAST.CDS.1036 or Pseudomonas_E_iridis_S13_bc10__testmultiplegenomes.RAST.CDS.1607 or Pseudomonas_E_iridis_S13_bc10__testmultiplegenomes.RAST.CDS.281 or Pseudomonas_E_iridis_S13_bc10__testmultiplegenomes.RAST.CDS.139 or Pseudomonas_E_iridis_S13_bc10__testmultiplegenomes.RAST.CDS.138

37. anteisoheptadecanoyl glycerol 3 phosphate O acyltransferase (R_rxn10206), EC 2.3.1.15
   Glycerol 3-phosphate + aihpdcoa → CoA + 1aihpdecg3p  (cytosol)
   Genes: Pseudomonas_E_iridis_S13_bc10__testmultiplegenomes.RAST.CDS.3355

38. FACOAL170ISO (R_rxn05252), EC 6.2.1.3
   ATP + CoA + Fatty acid (Iso-C17:0) → Diphosphate + AMP + ihpdcoa  (cytosol)
   Genes: Pseudomonas_E_iridis_S13_bc10__testmultiplegenomes.RAST.CDS.138 or Pseudomonas_E_iridis_S13_bc10__testmultiplegenomes.RAST.CDS.1036 or Pseudomonas_E_iridis_S13_bc10__testmultiplegenomes.RAST.CDS.1607 or Pseudomonas_E_iridis_S13_bc10__testmultiplegenomes.RAST.CDS.281 or Pseudomonas_E_iridis_S13_bc10__testmultiplegenomes.RAST.CDS.139

39. isoheptadecanoyl glycerol 3 phosphate O acyltransferase (R_rxn10205), EC 2.3.1.15
   Glycerol 3-phosphate + ihpdcoa → CoA + 1ihpdecg3p  (cytosol)
   Genes: Pseudomonas_E_iridis_S13_bc10__testmultiplegenomes.RAST.CDS.3355

40. 2C methyl D erythritol 2 4 cyclodiphosphate dehydratase (R_rxn05293)
   H+ + NADH + 2-C-methyl-D-erythritol 2,4-cyclodiphosphate → H2O + NAD+ + 1-hydroxy-2-methyl-2-(E)-butenyl 4-diphosphate  (cytosol)
   Genes: unknown gene

41. 4 methyl 3 hydroxy hexanoyl ACP hydro lyase (R_rxn05361), EC 4.2.1.0
   4-methyl-3-hydroxy-hexanoyl-ACP ⇌ H2O + 4mthex2eACP  (cytosol)
   Genes: Pseudomonas_E_iridis_S13_bc10__testmultiplegenomes.RAST.CDS.3325 or Pseudomonas_E_iridis_S13_bc10__testmultiplegenomes.RAST.CDS.274

42. 4 methyl trans hex 2 enoyl ACP NAD plus oxidoreductase A specific (R_rxn05433), EC 1.3.1.0
   H+ + NADH + 4mthex2eACP → NAD+ + 4mhexACP  (cytosol)
   Genes: Pseudomonas_E_iridis_S13_bc10__testmultiplegenomes.RAST.CDS.2035

43. 6 methyl 3 hydroxy octanoyl ACP hydro lyase (R_rxn05365), EC 4.2.1.0
   6m3hocACP ⇌ H2O + 6mtoct2eACP  (cytosol)
   Genes: Pseudomonas_E_iridis_S13_bc10__testmultiplegenomes.RAST.CDS.274

44. 6 methyl trans oct 2 enoyl ACP NAD plus oxidoreductase A specific (R_rxn05434), EC 1.3.1.0
   H+ + NADH + 6mtoct2eACP → NAD+ + 6mocACP  (cytosol)
   Genes: Pseudomonas_E_iridis_S13_bc10__testmultiplegenomes.RAST.CDS.2035

45. 8 methyl 3 hydroxy decanoyl ACP hydro lyase (R_rxn05369), EC 4.2.1.0
   8m3hdcaACP ⇌ H2O + 8mtdec2eACP  (cytosol)
   Genes: Pseudomonas_E_iridis_S13_bc10__testmultiplegenomes.RAST.CDS.274

46. 8 methyl trans dec 2 enoyl ACP NAD plus oxidoreductase A specific (R_rxn05435), EC 1.3.1.0
   H+ + NADH + 8mtdec2eACP → NAD+ + 8mdcaACP  (cytosol)
   Genes: Pseudomonas_E_iridis_S13_bc10__testmultiplegenomes.RAST.CDS.2035

47. 10 methyl 3 hydroxy dodecanoyl ACP hydro lyase (R_rxn05373), EC 4.2.1.0
   10m3hddcaACP ⇌ H2O + 10mtddec2eACP  (cytosol)
   Genes: Pseudomonas_E_iridis_S13_bc10__testmultiplegenomes.RAST.CDS.3325 or Pseudomonas_E_iridis_S13_bc10__testmultiplegenomes.RAST.CDS.274

48. 10 methyl trans dodec 2 enoyl ACP NAD plus oxidoreductase A specific (R_rxn05436), EC 1.3.1.0
   H+ + NADH + 10mtddec2eACP → NAD+ + 10mddcaACP  (cytosol)
   Genes: Pseudomonas_E_iridis_S13_bc10__testmultiplegenomes.RAST.CDS.2035

49. 12 methyl 3 hydroxy tetra decanoyl ACP hydro lyase (R_rxn05377), EC 4.2.1.0
   12m3hmyrsACP ⇌ H2O + 12mtmrs2eACP  (cytosol)
   Genes: Pseudomonas_E_iridis_S13_bc10__testmultiplegenomes.RAST.CDS.274

50. 12 methyl trans tetra dec 2 enoyl ACP NAD plus oxidoreductase A specific (R_rxn05437), EC 1.3.1.0
   H+ + NADH + 12mtmrs2eACP → NAD+ + 12mmyrsACP  (cytosol)
   Genes: Pseudomonas_E_iridis_S13_bc10__testmultiplegenomes.RAST.CDS.2035

51. 14 methyl 3 hydroxy hexa decanoyl ACP hydro lyase (R_rxn05381), EC 4.2.1.0
   14m3hpalmACP ⇌ H2O + 14mtpalm2eACP  (cytosol)
   Genes: Pseudomonas_E_iridis_S13_bc10__testmultiplegenomes.RAST.CDS.3325 or Pseudomonas_E_iridis_S13_bc10__testmultiplegenomes.RAST.CDS.274

52. 14 methyl trans hexa dec 2 enoyl ACP NAD plus oxidoreductase A specific (R_rxn05438), EC 1.3.1.0
   H+ + NADH + 14mtpalm2eACP → NAD+ + 14mpalmACP  (cytosol)
   Genes: Pseudomonas_E_iridis_S13_bc10__testmultiplegenomes.RAST.CDS.2035

53. 5 methyl 3 hydroxy hexanoyl ACP hydro lyase (R_rxn05386), EC 4.2.1.0
   5m3hhexACP ⇌ H2O + 5mthex2eACP  (cytosol)
   Genes: Pseudomonas_E_iridis_S13_bc10__testmultiplegenomes.RAST.CDS.3325 or Pseudomonas_E_iridis_S13_bc10__testmultiplegenomes.RAST.CDS.274

54. 5 methyl trans hex 2 enoyl ACP NAD plus oxidoreductase A specific (R_rxn05439), EC 1.3.1.0
   H+ + NADH + 5mthex2eACP → NAD+ + 5mhexACP  (cytosol)
   Genes: Pseudomonas_E_iridis_S13_bc10__testmultiplegenomes.RAST.CDS.2035

55. 7 methyl 3 hydroxy octanoyl ACP hydro lyase (R_rxn05390), EC 4.2.1.0
   7m3hocACP ⇌ H2O + 7mtoct2eACP  (cytosol)
   Genes: Pseudomonas_E_iridis_S13_bc10__testmultiplegenomes.RAST.CDS.3325 or Pseudomonas_E_iridis_S13_bc10__testmultiplegenomes.RAST.CDS.274

56. 7 methyl trans oct 2 enoyl ACP NAD plus oxidoreductase A specific (R_rxn05440), EC 1.3.1.0
   H+ + NADH + 7mtoct2eACP → NAD+ + 7mocACP  (cytosol)
   Genes: Pseudomonas_E_iridis_S13_bc10__testmultiplegenomes.RAST.CDS.2035

57. 9 methyl 3 hydroxy decanoyl ACP hydro lyase (R_rxn05394), EC 4.2.1.0
   9m3hdcaACP ⇌ H2O + 9mtdec2eACP  (cytosol)
   Genes: Pseudomonas_E_iridis_S13_bc10__testmultiplegenomes.RAST.CDS.274

58. 9 methyl trans dec 2 enoyl ACP NAD plus oxidoreductase A specific (R_rxn05441), EC 1.3.1.0
   H+ + NADH + 9mtdec2eACP → NAD+ + 9mdcaACP  (cytosol)
   Genes: Pseudomonas_E_iridis_S13_bc10__testmultiplegenomes.RAST.CDS.2035

59. 11 methyl 3 hydroxy dodecanoyl ACP hydro lyase (R_rxn05398), EC 4.2.1.0
   11m3hddcaACP ⇌ H2O + 11mtddec2eACP  (cytosol)
   Genes: Pseudomonas_E_iridis_S13_bc10__testmultiplegenomes.RAST.CDS.274 or Pseudomonas_E_iridis_S13_bc10__testmultiplegenomes.RAST.CDS.3325

60. 11 methyl trans dodec 2 enoyl ACP NAD plus oxidoreductase A specific (R_rxn05442), EC 1.3.1.0
   H+ + NADH + 11mtddec2eACP → NAD+ + 11mddcaACP  (cytosol)
   Genes: Pseudomonas_E_iridis_S13_bc10__testmultiplegenomes.RAST.CDS.2035

61. 13 methyl 3 hydroxy tetra decanoyl ACP hydro lyase (R_rxn05402), EC 4.2.1.0
   13m3hmyrsACP ⇌ H2O + 13mtmrs2eACP  (cytosol)
   Genes: Pseudomonas_E_iridis_S13_bc10__testmultiplegenomes.RAST.CDS.274

62. 13 methyl trans tetra dec 2 enoyl ACP NAD plus oxidoreductase A specific (R_rxn05443), EC 1.3.1.0
   H+ + NADH + 13mtmrs2eACP → NAD+ + 13mmyrsACP  (cytosol)
   Genes: Pseudomonas_E_iridis_S13_bc10__testmultiplegenomes.RAST.CDS.2035

63. 15 methyl 3 hydroxy hexa decanoyl ACP hydro lyase (R_rxn05406), EC 4.2.1.0
   15m3hpalmACP ⇌ H2O + 15mtpalm2eACP  (cytosol)
   Genes: Pseudomonas_E_iridis_S13_bc10__testmultiplegenomes.RAST.CDS.274 or Pseudomonas_E_iridis_S13_bc10__testmultiplegenomes.RAST.CDS.3325

64. 15 methyl trans hexa dec 2 enoyl ACP NAD plus oxidoreductase A specific (R_rxn05444), EC 1.3.1.0
   H+ + NADH + 15mtpalm2eACP → NAD+ + 15mpalmACP  (cytosol)
   Genes: Pseudomonas_E_iridis_S13_bc10__testmultiplegenomes.RAST.CDS.2035

65. 4 methyl trans pent 2 enoyl ACP NAD plus oxidoreductase A specific (R_rxn05445), EC 1.3.1.0
   H+ + NADH + 4mtpent2eACP → NAD+ + 4mpentACP  (cytosol)
   Genes: Pseudomonas_E_iridis_S13_bc10__testmultiplegenomes.RAST.CDS.2035

66. 6 methyl trans hept 2 enoyl ACP NAD plus oxidoreductase A specific (R_rxn05446), EC 1.3.1.0
   H+ + NADH + 6mthept2eACP → NAD+ + 6mheptACP  (cytosol)
   Genes: Pseudomonas_E_iridis_S13_bc10__testmultiplegenomes.RAST.CDS.2035

67. 8 methyl trans non 2 enoyl ACP NAD plus oxidoreductase A specific (R_rxn05447), EC 1.3.1.0
   H+ + NADH + 8mtnon2eACP → NAD+ + 8mnonACP  (cytosol)
   Genes: Pseudomonas_E_iridis_S13_bc10__testmultiplegenomes.RAST.CDS.2035

68. 10 methyl trans undec 2 enoyl ACP NAD plus oxidoreductase A specific (R_rxn05448), EC 1.3.1.0
   H+ + NADH + 10mtundec2eACP → NAD+ + 10mundecACP  (cytosol)
   Genes: Pseudomonas_E_iridis_S13_bc10__testmultiplegenomes.RAST.CDS.2035

69. 12 methyl trans tridec 2 enoyl ACP NAD plus oxidoreductase A specific (R_rxn05449), EC 1.3.1.0
   H+ + NADH + 12mttritec2eACP → NAD+ + 12mtridecACP  (cytosol)
   Genes: Pseudomonas_E_iridis_S13_bc10__testmultiplegenomes.RAST.CDS.2035

70. 14 methyl trans pentadec 2 enoyl ACP NAD plus oxidoreductase A specific (R_rxn05450), EC 1.3.1.0
   H+ + NADH + 14mtpentdec2eACP → NAD+ + 14mpentdecACP  (cytosol)
   Genes: Pseudomonas_E_iridis_S13_bc10__testmultiplegenomes.RAST.CDS.2035

71. Acyl carrier protein acetyltransferase (R_rxn05457)
   CoA + Myristoyl-ACP (n-C14:0ACP) ⇌ Tetradecanoyl-CoA (n-C14:0CoA) + ACP  (cytosol)
   Genes: Pseudomonas_E_iridis_S13_bc10__testmultiplegenomes.RAST.CDS.332 or Pseudomonas_E_iridis_S13_bc10__testmultiplegenomes.RAST.CDS.4942

72. stearyl ACP acyl carrier protein transferase (R_rxn05459), EC 2.3.1.3
   H+ + CoA + Octadecanoyl-ACP (n-C18:0ACP) ⇌ ACP + Stearoyl-CoA (n-C18:0CoA)  (cytosol)
   Genes: Pseudomonas_E_iridis_S13_bc10__testmultiplegenomes.RAST.CDS.332 or Pseudomonas_E_iridis_S13_bc10__testmultiplegenomes.RAST.CDS.4942

73. acyl acyl carrier protein synthetase n C14 1 (R_rxn08015), EC 6.2.1.20
   ATP + ACP + Tetradecenoate (n-C14:1) → 2 H+ + Diphosphate + AMP + Cis-tetradec-7-enoyl-[acyl-carrier protein] (n-C14:1)  (cytosol)
   Genes: Pseudomonas_E_iridis_S13_bc10__testmultiplegenomes.RAST.CDS.334 or Pseudomonas_E_iridis_S13_bc10__testmultiplegenomes.RAST.CDS.4039 or Pseudomonas_E_iridis_S13_bc10__testmultiplegenomes.RAST.CDS.4038

74. glycerol 3 phosphate acyltransferase C14 1 (R_rxn08548), EC 2.3.1.15
   2 H+ + Glycerol 3-phosphate + Cis-tetradec-7-enoyl-[acyl-carrier protein] (n-C14:1) → ACP + 1-tetradec-7-enoyl-sn-glycerol 3-phosphate  (cytosol)
   Genes: Pseudomonas_E_iridis_S13_bc10__testmultiplegenomes.RAST.CDS.3355 or (Pseudomonas_E_iridis_S13_bc10__testmultiplegenomes.RAST.CDS.4039 or Pseudomonas_E_iridis_S13_bc10__testmultiplegenomes.RAST.CDS.334 or Pseudomonas_E_iridis_S13_bc10__testmultiplegenomes.RAST.CDS.4038)

75. Lysophospholipase L1 2 acylglycerophosphotidate n C14 1 periplasm (R_rxn08798), EC 3.1.1.5
   H2O + 1-tetradec-7-enoyl-sn-glycerol 3-phosphate → 2 H+ + Glycerol 3-phosphate + Tetradecenoate (n-C14:1)  (cytosol)
   Genes: Pseudomonas_E_iridis_S13_bc10__testmultiplegenomes.RAST.CDS.4840 or Pseudomonas_E_iridis_S13_bc10__testmultiplegenomes.RAST.CDS.137

76. glycerol 3 phosphate acyltransferase C12 0 (R_rxn08546), EC 2.3.1.15
   Glycerol 3-phosphate + Dodecanoyl-ACP (n-C12:0ACP) → ACP + 1-dodecanoyl-sn-glycerol 3-phosphate  (cytosol)
   Genes: Pseudomonas_E_iridis_S13_bc10__testmultiplegenomes.RAST.CDS.3355 or (Pseudomonas_E_iridis_S13_bc10__testmultiplegenomes.RAST.CDS.4038 or Pseudomonas_E_iridis_S13_bc10__testmultiplegenomes.RAST.CDS.4039 or Pseudomonas_E_iridis_S13_bc10__testmultiplegenomes.RAST.CDS.334)

77. Lysophospholipase L1 2 acylglycerophosphotidate n C12 0 periplasm (R_rxn08796), EC 3.1.1.5
   H2O + 1-dodecanoyl-sn-glycerol 3-phosphate ⇌ H+ + Glycerol 3-phosphate + Dodecanoate (n-C12:0)  (cytosol)
   Genes: Pseudomonas_E_iridis_S13_bc10__testmultiplegenomes.RAST.CDS.4840 or Pseudomonas_E_iridis_S13_bc10__testmultiplegenomes.RAST.CDS.137

78. laurate acyl carrier protein ligase (R_rxn08020), EC 6.2.1.20
   ATP + ACP + Dodecanoate (n-C12:0) → H+ + Diphosphate + AMP + Dodecanoyl-ACP (n-C12:0ACP)  (cytosol)
   Genes: (Pseudomonas_E_iridis_S13_bc10__testmultiplegenomes.RAST.CDS.4038 or Pseudomonas_E_iridis_S13_bc10__testmultiplegenomes.RAST.CDS.4039 or Pseudomonas_E_iridis_S13_bc10__testmultiplegenomes.RAST.CDS.334) or Pseudomonas_E_iridis_S13_bc10__testmultiplegenomes.RAST.CDS.2781

79. Lysophospholipase L1 2 acylglycerophosphoethanolamine n C12 0 periplasm (R_rxn08803), EC 3.1.1.5
   H2O + 1-Acyl-sn-glycero-3-phosphoethanolamine (n-C12:0) ⇌ H+ + Sn-Glycero-3-phosphoethanolamine + Dodecanoate (n-C12:0)  (cytosol)
   Genes: Pseudomonas_E_iridis_S13_bc10__testmultiplegenomes.RAST.CDS.4840 or Pseudomonas_E_iridis_S13_bc10__testmultiplegenomes.RAST.CDS.137

80. Lysophospholipase L1 2 acylglycerophosphoglycerol n C12 0 periplasm (R_rxn08810), EC 3.1.1.5
   H2O + 1-Acyl-sn-glycero-3-phosphoglycerol (n-C12:0) ⇌ H+ + Dodecanoate (n-C12:0) + Glycerophosphoglycerol  (cytosol)
   Genes: Pseudomonas_E_iridis_S13_bc10__testmultiplegenomes.RAST.CDS.137 or Pseudomonas_E_iridis_S13_bc10__testmultiplegenomes.RAST.CDS.4840

81. Lysophospholipase L2 2 acylglycerophosphotidate n C12 0 (R_rxn08817), EC 3.1.1.5
   H2O + 2-dodecanoyl-sn-glycerol 3-phosphate ⇌ 2 H+ + Glycerol 3-phosphate + Dodecanoate (n-C12:0)  (cytosol)
   Genes: Pseudomonas_E_iridis_S13_bc10__testmultiplegenomes.RAST.CDS.137 or Pseudomonas_E_iridis_S13_bc10__testmultiplegenomes.RAST.CDS.4840

82. Lysophospholipase L2 2 acylglycerophosphoethanolamine n C12 0 (R_rxn08838), EC 3.1.1.5
   H2O + 2-Acyl-sn-glycero-3-phosphoethanolamine (n-C12:0) ⇌ H+ + Sn-Glycero-3-phosphoethanolamine + Dodecanoate (n-C12:0)  (cytosol)
   Genes: Pseudomonas_E_iridis_S13_bc10__testmultiplegenomes.RAST.CDS.137 or Pseudomonas_E_iridis_S13_bc10__testmultiplegenomes.RAST.CDS.4840

83. Lysophospholipase L2 2 acylglycerophosphoglycerol n C12 0 (R_rxn08845), EC 3.1.1.5
   H2O + 2-Acyl-sn-glycero-3-phosphoglycerol (n-C12:0) ⇌ H+ + Dodecanoate (n-C12:0) + Glycerophosphoglycerol  (cytosol)
   Genes: Pseudomonas_E_iridis_S13_bc10__testmultiplegenomes.RAST.CDS.137 or Pseudomonas_E_iridis_S13_bc10__testmultiplegenomes.RAST.CDS.4840

84. Glycerophosphodiester phosphodiesterase (R_rxn08669), EC 3.1.4.46
   H2O + Glycerophosphoglycerol → H+ + Glycerol 3-phosphate + Glycerol  (cytosol)
   Genes: Pseudomonas_E_iridis_S13_bc10__testmultiplegenomes.RAST.CDS.636

85. glycerol 3 phosphate acyltransferase C14 0 (R_rxn08547), EC 2.3.1.15
   Glycerol 3-phosphate + Myristoyl-ACP (n-C14:0ACP) → ACP + 1-tetradecanoyl-sn-glycerol 3-phosphate  (cytosol)
   Genes: Pseudomonas_E_iridis_S13_bc10__testmultiplegenomes.RAST.CDS.3355

86. 1 tetradecanoyl sn glycerol 3 phosphate O acyltransferase n C14 0 (R_rxn08084), EC 2.3.1.51
   H+ + Myristoyl-ACP (n-C14:0ACP) + 1-tetradecanoyl-sn-glycerol 3-phosphate → ACP + 1,2-ditetradecanoyl-sn-glycerol 3-phosphate  (cytosol)
   Genes: Pseudomonas_E_iridis_S13_bc10__testmultiplegenomes.RAST.CDS.2691 or Pseudomonas_E_iridis_S13_bc10__testmultiplegenomes.RAST.CDS.3146 or Pseudomonas_E_iridis_S13_bc10__testmultiplegenomes.RAST.CDS.4440

87. palmitate acyl carrier protein ligase (R_rxn08016), EC 6.2.1.20
   ATP + Hexadecanoate (n-C16:0) + ACP → 2 H+ + Diphosphate + AMP + Palmitoyl-ACP (n-C16:0ACP)  (cytosol)
   Genes: Pseudomonas_E_iridis_S13_bc10__testmultiplegenomes.RAST.CDS.2781

88. 3 Oxooctodecanoyl ACP malonyl acyl carrier protein C acyltransferase decarboxylating (R_rxn05460), EC 2.3.1.0
   Palmitoyl-ACP (n-C16:0ACP) + Malonyl-[acyl-carrier protein] → CO2 + ACP + 3ooctdecACP  (cytosol)
   Genes: Pseudomonas_E_iridis_S13_bc10__testmultiplegenomes.RAST.CDS.273 or (Pseudomonas_E_iridis_S13_bc10__testmultiplegenomes.RAST.CDS.450 or Pseudomonas_E_iridis_S13_bc10__testmultiplegenomes.RAST.CDS.335) or Pseudomonas_E_iridis_S13_bc10__testmultiplegenomes.RAST.CDS.4052 or Pseudomonas_E_iridis_S13_bc10__testmultiplegenomes.RAST.CDS.4036

89. 3 Hydroxyoctodecanoyl ACP NADP plus oxidoreductase (R_rxn05461), EC 1.1.1.0
   H+ + NADPH + 3ooctdecACP ⇌ NADP+ + 3hoctdecACP  (cytosol)
   Genes: Pseudomonas_E_iridis_S13_bc10__testmultiplegenomes.RAST.CDS.333

90. trans Octodec 2 enoyl ACP hydro lyase (R_rxn05462), EC 4.2.1.0
   3hoctdecACP ⇌ H2O + Trans-octadec-2-enoyl-[acyl-carrier protein]  (cytosol)
   Genes: Pseudomonas_E_iridis_S13_bc10__testmultiplegenomes.RAST.CDS.3325

91. 3 hydroxyacyl acyl carrier protein dehydratase n C18 0 (R_rxn07979), EC 4.2.1.61
   (R)-3-Hydroxyoctadecanoyl-[acyl-carrier protein] ⇌ H2O + Trans-octadec-2-enoyl-[acyl-carrier protein]  (cytosol)
   Genes: Pseudomonas_E_iridis_S13_bc10__testmultiplegenomes.RAST.CDS.3325

92. enoyl acyl carrier protein reductase NADH n C18 0 (R_rxn08396), EC 1.3.1.9
   H+ + NADH + Trans-octadec-2-enoyl-[acyl-carrier protein] ⇌ NAD+ + Octadecanoyl-ACP (n-C18:0ACP)  (cytosol)
   Genes: Pseudomonas_E_iridis_S13_bc10__testmultiplegenomes.RAST.CDS.2035

93. glycerol 3 phosphate acyltransferase C18 0 (R_rxn08551), EC 2.3.1.15
   H+ + Glycerol 3-phosphate + Octadecanoyl-ACP (n-C18:0ACP) → ACP + 1-octadecanoyl-sn-glycerol 3-phosphate  (cytosol)
   Genes: Pseudomonas_E_iridis_S13_bc10__testmultiplegenomes.RAST.CDS.3355

94. Lysophospholipase L1 2 acylglycerophosphotidate n C18 0 periplasm (R_rxn08801), EC 3.1.1.5
   H2O + 1-octadecanoyl-sn-glycerol 3-phosphate ⇌ H+ + Glycerol 3-phosphate + Octadecanoate (n-C18:0)  (cytosol)
   Genes: Pseudomonas_E_iridis_S13_bc10__testmultiplegenomes.RAST.CDS.4840 or Pseudomonas_E_iridis_S13_bc10__testmultiplegenomes.RAST.CDS.137

95. glycerol 3 phosphate acyltransferase C16 0 (R_rxn08549), EC 2.3.1.15
   2 H+ + Glycerol 3-phosphate + Palmitoyl-ACP (n-C16:0ACP) → ACP + 1-hexadecanoyl-sn-glycerol 3-phosphate  (cytosol)
   Genes: Pseudomonas_E_iridis_S13_bc10__testmultiplegenomes.RAST.CDS.3355 or (Pseudomonas_E_iridis_S13_bc10__testmultiplegenomes.RAST.CDS.4039 or Pseudomonas_E_iridis_S13_bc10__testmultiplegenomes.RAST.CDS.334 or Pseudomonas_E_iridis_S13_bc10__testmultiplegenomes.RAST.CDS.4038)

96. Lysophospholipase L1 2 acylglycerophosphotidate n C16 0 periplasm (R_rxn08799), EC 3.1.1.5
   H2O + 1-hexadecanoyl-sn-glycerol 3-phosphate ⇌ 2 H+ + Glycerol 3-phosphate + Hexadecanoate (n-C16:0)  (cytosol)
   Genes: Pseudomonas_E_iridis_S13_bc10__testmultiplegenomes.RAST.CDS.137 or Pseudomonas_E_iridis_S13_bc10__testmultiplegenomes.RAST.CDS.4840

97. glycerol 3 phosphate acyltransferase C16 1 (R_rxn08550), EC 2.3.1.15
   2 H+ + Glycerol 3-phosphate + Cis-hexadec-9-enoyl-[acyl-carrier protein] (n-C16:1) → ACP + 1-hexadec-9-enoyl-sn-glycerol 3-phosphate  (cytosol)
   Genes: Pseudomonas_E_iridis_S13_bc10__testmultiplegenomes.RAST.CDS.3355

98. Lysophospholipase L1 2 acylglycerophosphotidate n C16 1 periplasm (R_rxn08800), EC 3.1.1.5
   H2O + 1-hexadec-9-enoyl-sn-glycerol 3-phosphate ⇌ 2 H+ + Glycerol 3-phosphate + Hexadecenoate (n-C16:1)  (cytosol)
   Genes: Pseudomonas_E_iridis_S13_bc10__testmultiplegenomes.RAST.CDS.4840 or Pseudomonas_E_iridis_S13_bc10__testmultiplegenomes.RAST.CDS.137

99. glycerol 3 phosphate acyltransferase C18 1 (R_rxn08552), EC 2.3.1.15
   2 H+ + Glycerol 3-phosphate + Cis-octadec-11-enoyl-[acyl-carrier protein] (n-C18:1) → ACP + 1-octadec-11-enoyl-sn-glycerol 3-phosphate  (cytosol)
   Genes: Pseudomonas_E_iridis_S13_bc10__testmultiplegenomes.RAST.CDS.3355

100. 1 octadec 7 enoyl sn glycerol 3 phosphate O acyltransferase n C18 1 (R_rxn08089), EC 2.3.1.51
   H+ + 1-octadec-11-enoyl-sn-glycerol 3-phosphate + Cis-octadec-11-enoyl-[acyl-carrier protein] (n-C18:1) → ACP + 1,2-dioctadec-11-enoyl-sn-glycerol 3-phosphate  (cytosol)
   Genes: Pseudomonas_E_iridis_S13_bc10__testmultiplegenomes.RAST.CDS.4440 or Pseudomonas_E_iridis_S13_bc10__testmultiplegenomes.RAST.CDS.2691 or Pseudomonas_E_iridis_S13_bc10__testmultiplegenomes.RAST.CDS.3146

101. acyl acyl carrier protein synthetase n C16 1 (R_rxn08017), EC 6.2.1.20
   ATP + ACP + Hexadecenoate (n-C16:1) → 2 H+ + Diphosphate + AMP + Cis-hexadec-9-enoyl-[acyl-carrier protein] (n-C16:1)  (cytosol)
   Genes: Pseudomonas_E_iridis_S13_bc10__testmultiplegenomes.RAST.CDS.2781 or (Pseudomonas_E_iridis_S13_bc10__testmultiplegenomes.RAST.CDS.334 or Pseudomonas_E_iridis_S13_bc10__testmultiplegenomes.RAST.CDS.4039 or Pseudomonas_E_iridis_S13_bc10__testmultiplegenomes.RAST.CDS.4038)

102. RXN 5741c (R_rxn08022), EC 6.2.1.20, 6.2.1.47
   ATP + ACP + Octanoate (n-C8:0) → H+ + Diphosphate + AMP + Octanoyl-ACP (n-C8:0ACP)  (cytosol)
   Genes: Pseudomonas_E_iridis_S13_bc10__testmultiplegenomes.RAST.CDS.2781

103. diacylglycerol kinase n C18 1 (R_rxn08300), EC 2.7.1.107
   ATP + 1,2-Diacyl-sn-glycerol (dioctadec-11-enoyl, n-C18:1) ⇌ ADP + 1,2-dioctadec-11-enoyl-sn-glycerol 3-phosphate  (cytosol)
   Genes: Pseudomonas_E_iridis_S13_bc10__testmultiplegenomes.RAST.CDS.3251

104. CDP diacylglycerol synthetase n C18 1 (R_rxn08312), EC 2.7.7.41
   CTP + 1,2-dioctadec-11-enoyl-sn-glycerol 3-phosphate → H+ + Diphosphate + CDP-1,2-dioctadec-11-enoylglycerol  (cytosol)
   Genes: Pseudomonas_E_iridis_S13_bc10__testmultiplegenomes.RAST.CDS.3332

105. Phosphatidylglycerol synthase n C18 1 (R_rxn09114), EC 2.7.8.5
   Glycerol 3-phosphate + CDP-1,2-dioctadec-11-enoylglycerol ⇌ CMP + Phosphatidylglycerophosphate (dioctadec-11-enoyl, n-C18:1)  (cytosol)
   Genes: Pseudomonas_E_iridis_S13_bc10__testmultiplegenomes.RAST.CDS.1293

106. phosphatidylglycerol phosphate phosphatase periplasm n C18 1 (R_rxn09107), EC 3.1.3.27
   H2O + Phosphatidylglycerophosphate (dioctadec-11-enoyl, n-C18:1) → H+ + Phosphate + Phosphatidylglycerol (dioctadec-11-enoyl, n-C18:1)  (cytosol)
   Genes: Pseudomonas_E_iridis_S13_bc10__testmultiplegenomes.RAST.CDS.5247

107. Phosphatidylserine syntase n C18 1 (R_rxn09211), EC 2.7.8.8
   L-Serine + CDP-1,2-dioctadec-11-enoylglycerol → 2 H+ + CMP + Phosphatidylserine (dioctadec-11-enoyl, n-C18:1)  (cytosol)
   Genes: Pseudomonas_E_iridis_S13_bc10__testmultiplegenomes.RAST.CDS.1553 or Pseudomonas_E_iridis_S13_bc10__testmultiplegenomes.RAST.CDS.5496

108. Phosphatidylserine decarboxylase n C18 1 (R_rxn09203), EC 4.1.1.65
   2 H+ + Phosphatidylserine (dioctadec-11-enoyl, n-C18:1) → CO2 + Phosphatidylethanolamine (dioctadec-11-enoyl, n-C18:1)  (cytosol)
   Genes: Pseudomonas_E_iridis_S13_bc10__testmultiplegenomes.RAST.CDS.3954

109. Lysophospholipase L1 2 acylglycerophosphotidate n C18 1 periplasm (R_rxn08802), EC 3.1.1.5
   H2O + 1-octadec-11-enoyl-sn-glycerol 3-phosphate ⇌ 2 H+ + Glycerol 3-phosphate + Octadecenoate (n-C18:1)  (cytosol)
   Genes: Pseudomonas_E_iridis_S13_bc10__testmultiplegenomes.RAST.CDS.4840 or Pseudomonas_E_iridis_S13_bc10__testmultiplegenomes.RAST.CDS.137

110. glycerol 3 phosphate dehydrogenase menaquinone 8 (R_rxn08557), EC 1.1.99.5
   Glycerol 3-phosphate + Menaquinone 8 → Dihydroxyacetone phosphate + Menaquinol 8  (cytosol)
   Genes: Pseudomonas_E_iridis_S13_bc10__testmultiplegenomes.RAST.CDS.3729 or Pseudomonas_E_iridis_S13_bc10__testmultiplegenomes.RAST.CDS.5757

111. Glycerone phosphate phosphohydrolase (R_rxn00743), EC 3.1.3.1, 3.1.3.2
   H2O + Dihydroxyacetone phosphate → Phosphate + Dihydroxyacetone  (cytosol)
   Genes: Pseudomonas_E_iridis_S13_bc10__testmultiplegenomes.RAST.CDS.2730 or Pseudomonas_E_iridis_S13_bc10__testmultiplegenomes.RAST.CDS.3112 or Pseudomonas_E_iridis_S13_bc10__testmultiplegenomes.RAST.CDS.3111

112. fumarate reductase (R_rxn08527), EC 1.3.99.1
   Fumarate + Menaquinol 8 ⇌ Succinate + Menaquinone 8  (cytosol)
   Genes: Pseudomonas_E_iridis_S13_bc10__testmultiplegenomes.RAST.CDS.2838 and Pseudomonas_E_iridis_S13_bc10__testmultiplegenomes.RAST.CDS.2839

113. dihydroorotic acid menaquinone 8 (R_rxn08336), EC 1.3.3.1
   dhor_S + Menaquinone 8 → Orotate + Menaquinol 8  (cytosol)
   Genes: Pseudomonas_E_iridis_S13_bc10__testmultiplegenomes.RAST.CDS.2641

114. Glycolate oxidase (R_rxn08656)
   Glycolate + Menaquinone 8 → Glyoxylate + Menaquinol 8  (cytosol)
   Genes: Pseudomonas_E_iridis_S13_bc10__testmultiplegenomes.RAST.CDS.2200 and Pseudomonas_E_iridis_S13_bc10__testmultiplegenomes.RAST.CDS.2199 and Pseudomonas_E_iridis_S13_bc10__testmultiplegenomes.RAST.CDS.2201

115. aldehyde dehydrogenase glyoxylate NAD (R_rxn05734)
   H2O + Glyoxylate + NAD+ ⇌ 2 H+ + NADH + Oxalate  (cytosol)
   Genes: Pseudomonas_E_iridis_S13_bc10__testmultiplegenomes.RAST.CDS.4892 or Pseudomonas_E_iridis_S13_bc10__testmultiplegenomes.RAST.CDS.4705 or Pseudomonas_E_iridis_S13_bc10__testmultiplegenomes.RAST.CDS.5273 or Pseudomonas_E_iridis_S13_bc10__testmultiplegenomes.RAST.CDS.1137

116. RXN 13329c (R_rxn23589)
   Ammonium + Glyoxylate → H2O + imogly  (cytosol)
   Genes: unknown gene

117. Malate dehydrogenase menaquinone 8 as acceptor (R_rxn08901), EC 1.1.99.16
   L-Malate + Menaquinone 8 → Oxaloacetate + Menaquinol 8  (cytosol)
   Genes: Pseudomonas_E_iridis_S13_bc10__testmultiplegenomes.RAST.CDS.957 or Pseudomonas_E_iridis_S13_bc10__testmultiplegenomes.RAST.CDS.5554

118. NADH dehydrogenase menaquinone 8 0 protons (R_rxn08971), EC 1.6.5.3
   H+ + NADH + Menaquinone 8 → NAD+ + Menaquinol 8  (cytosol)
   Genes: Pseudomonas_E_iridis_S13_bc10__testmultiplegenomes.RAST.CDS.1094 or Pseudomonas_E_iridis_S13_bc10__testmultiplegenomes.RAST.CDS.5445

119. fumarate reductase (R_rxn08528), EC 1.3.99.1
   Fumarate + 2-Demethylmenaquinol 8 ⇌ Succinate + 2-Demethylmenaquinone 8  (cytosol)
   Genes: Pseudomonas_E_iridis_S13_bc10__testmultiplegenomes.RAST.CDS.2839 and Pseudomonas_E_iridis_S13_bc10__testmultiplegenomes.RAST.CDS.2838

120. Glycolate oxidase (R_rxn08657)
   Glycolate + 2-Demethylmenaquinone 8 → Glyoxylate + 2-Demethylmenaquinol 8  (cytosol)
   Genes: Pseudomonas_E_iridis_S13_bc10__testmultiplegenomes.RAST.CDS.2199 and Pseudomonas_E_iridis_S13_bc10__testmultiplegenomes.RAST.CDS.2201 and Pseudomonas_E_iridis_S13_bc10__testmultiplegenomes.RAST.CDS.2200